One subsystem of AGORA2 Neisseria flavescens SK114, a genome-scale metabolic model of Neisseria flavescens SK114, version 2.01: 14 reactions and 14 genes.
Reactions are grouped by the subsystem they have in other AGORA2 strains.

1. ATP phosphoribosyltransferase, EC 2.4.2.17
   ATP + 5-Phospho-alpha-D-ribose 1-diphosphate -> Diphosphate + 1-(5-Phosphoribosyl)-ATP  (cytoplasm)
   Genes: 596320.3.1380_2.peg or 596320.3.1541_1.peg
   MetaNetX MNXR68424

2. phosphoribosyl-ATP pyrophosphatase, EC 3.6.1.31
   Water + 1-(5-Phosphoribosyl)-ATP -> proton + Diphosphate + 1-(5-Phosphoribosyl)-AMP  (cytoplasm)
   Genes: 596320.3.706_4.peg
   MetaNetX MNXR4426

3. phosphoribosyl-AMP cyclohydrolase, EC 3.5.4.19
   Water + 1-(5-Phosphoribosyl)-AMP -> 1-(5-Phosphoribosyl)-5-[(5-phosphoribosylamino)methylideneamino]imidazole-4-carboxamide  (cytoplasm)
   Genes: 596320.3.707_5.peg
   MetaNetX MNXR4424

4. 1-(5-phosphoribosyl)-5-[(5-phosphoribosylamino)methylideneamino)imidazole-4-carboxamide isomerase, EC 5.3.1.16
   1-(5-Phosphoribosyl)-5-[(5-phosphoribosylamino)methylideneamino]imidazole-4-carboxamide <-> 5-[(5-phospho-1-deoxyribulos-1-ylamino)methylideneamino]-1-(5-phosphoribosyl)imidazole-4-carboxamide  (cytoplasm)
   Genes: 596320.3.710_6.peg
   MetaNetX MNXR4439

5. Imidazole-glycerol-3-phosphate synthase, EC 2.4.2.-
   L-glutamine + 5-[(5-phospho-1-deoxyribulos-1-ylamino)methylideneamino]-1-(5-phosphoribosyl)imidazole-4-carboxamide -> 5-Amino-1-(5-Phospho-D-ribosyl)imidazole-4-carboxamide + D-erythro-1-(Imidazol-4-yl)glycerol 3-phosphate + L-glutamate + proton  (cytoplasm)
   Genes: 596320.3.711_7.peg
   MetaNetX MNXR31741

6. imidazoleglycerol-phosphate dehydratase, EC 4.2.1.19
   D-erythro-1-(Imidazol-4-yl)glycerol 3-phosphate -> Water + 3-(Imidazol-4-yl)-2-oxopropyl phosphate  (cytoplasm)
   Genes: 596320.3.712_8.peg
   MetaNetX MNXR3090

7. Histidinol-phosphate aminotransferase (EC 2.6.1.9)
   2-Oxoglutarate + L-Histidinol phosphate <-> L-glutamate + 3-(Imidazol-4-yl)-2-oxopropyl phosphate  (cytoplasm)
   Genes: 596320.3.713_9.peg
   MetaNetX MNXR31722

8. formimidoylglutamase, EC 3.5.3.8
   N-Formimidoyl-L-glutamate + Water + proton -> Formamide + L-glutamate  (cytoplasm)
   Genes: g.2606.peg.1423
   MetaNetX MNXR33152

9. histidinol-phosphatase, EC 3.1.3.15
   Water + L-Histidinol phosphate -> L-Histidinol + hydrogenphosphate  (cytoplasm)
   Genes: 596320.3.409.peg
   MetaNetX MNXR2969

10. histidinol dehydrogenase, EC 1.1.1.23
   Water + L-Histidinol + 2 Nicotinamide adenine dinucleotide -> 3 proton + L-histidine + 2 Nicotinamide adenine dinucleotide - reduced  (cytoplasm)
   Genes: 596320.3.1543_15.peg
   MetaNetX MNXR2968

11. Histidine Decarboxylase, EC 4.1.1.22, 4.1.1.28
   proton + L-histidine -> Carbon dioxide + Histamine  (cytoplasm)
   Genes: g.2606.peg.1454
   Rhea 20843; KEGG R01167; MetaNetX MNXR100581

12. L-histidinol:NAD+ oxidoreductase
   L-Histidinol + Nicotinamide adenine dinucleotide <-> proton + L-Histidinal + Nicotinamide adenine dinucleotide - reduced  (cytoplasm)
   Genes: g.2606.peg.60 or g.2606.peg.60
   MetaNetX MNXR58251

13. L-histidinal:NAD+ oxidoreductase
   Water + L-Histidinal + Nicotinamide adenine dinucleotide -> 2 proton + L-histidine + Nicotinamide adenine dinucleotide - reduced  (cytoplasm)
   Genes: g.2606.peg.60 or g.2606.peg.60
   MetaNetX MNXR59227

14. Imidazole Acetaldeyde Dehydrogenase, EC 1.2.1.3
   Water + imidazole-4-acetaldehyde + Nicotinamide adenine dinucleotide -> 2 proton + imidazol-4-ylacetate + Nicotinamide adenine dinucleotide - reduced  (cytoplasm)
   Genes: g.2606.peg.535
   Rhea 31062; KEGG R04065; MetaNetX MNXR95745

Subsystem: Histidine metabolism